A KEGG organism pathway
Organism: Burkholderia sp. HB1 (Prokaryotes > Bacteria > Betaproteobacteria > Burkholderia)
Derived from the reference map by orthology, which does not show that the pathway is active here.

[Reactions]
- Geranylgeranyl diphosphate => Prephytoene diphosphate. 2 Geranylgeranyl diphosphate <=> Diphosphate + Prephytoene diphosphate (R02065, EC 2.5.1.32). Catalysed by 15-cis-phytoene synthase: AC233_07755.
- Prephytoene diphosphate => 15-cis-Phytoene. Prephytoene diphosphate <=> Diphosphate + 15-cis-Phytoene (R04218, EC 2.5.1.32). Catalysed by 15-cis-phytoene synthase: AC233_07755.
- Prephytoene diphosphate => 15-cis-Phytoene. Prephytoene diphosphate <=> all-trans-Phytoene + Diphosphate (R07270, EC 2.5.1.32). Catalysed by 15-cis-phytoene synthase: AC233_07755.

The pathway described above: Carotenoid biosynthesis - Burkholderia sp. HB1
KEGG pathway buq00906
Class: Metabolism > Metabolism of terpenoids and polyketides
